Glucosinolate biosynthesis in Leptotrichia trevisanii
Subsystem of 109328.8 (emmamglass/ProbioticsAndWomensHealth), a genome-scale metabolic model of Leptotrichia trevisanii. It holds 6 reactions and 1 gene.
The model file names no subsystems; reactions are grouped by the subsystem or pathway that their identifiers have in BiGG, VMH, KEGG or MetaCyc, so a group may be only a fragment of its pathway.
Identifiers like lhg:JMUB5056_0490 are KEGG genes, often of other species, which seem to stand in for this genome's matching genes.

1. 2-(2'-methylthio)ethylmalate hydroxymutase (rxn13975_c), EC 5.4.4.-
   2-(2'-Methylthio)ethylmalate ⇌ 3-(2'-Methylthio)ethylmalate  (cytosol)
   Genes: lhg:JMUB5056_0490

2. 2-(3'-methylthio)heptylmalate hydroxymutase (rxn14156_c), EC 5.4.4.-
   2-(7'-Methylthio)heptylmalate ⇌ 3-(7'-Methylthio)heptylmalate  (cytosol)
   Genes: lhg:JMUB5056_0490

3. 2-(3'-methylthio)butylmalate hydroxymutase (rxn14059_c), EC 5.4.4.-
   2-(4'-Methylthio)butylmalate ⇌ 3-(4'-Methylthio)butylmalate  (cytosol)
   Genes: lhg:JMUB5056_0490

4. 2-(3'-methylthio)pentylmalate hydroxymutase (rxn14278_c), EC 5.4.4.-
   2-(5'-Methylthio)pentylmalate ⇌ 3-(5'-Methylthio)pentylmalate  (cytosol)
   Genes: lhg:JMUB5056_0490

5. 2-(3'-methylthio)hexylmalate hydroxymutase (rxn13995_c), EC 5.4.4.-
   2-(6'-Methylthio)hexylmalate ⇌ 3-(6'-Methylthio)hexylmalate  (cytosol)
   Genes: lhg:JMUB5056_0490

6. 2-(3'-methylthio)propylmalate hydroxymutase (rxn14248_c), EC 5.4.4.-
   2-(3'-Methylthio)propylmalate ⇌ 3-(3'-Methylthio)propylmalate  (cytosol)
   Genes: lhg:JMUB5056_0490